Glycine, serine and threonine metabolism - Pseudomonas sp. SXM-1
KEGG pathway pssx00260
Organism: Pseudomonas sp. SXM-1 (Prokaryotes > Bacteria > other Gammaproteobacteria > Pseudomonas)
Derived from the reference map by orthology, which does not show that the pathway is active here.
Only part of this genome's gene assignments is listed here.
Class: Metabolism > Amino acid metabolism

[Betaine degradation, bacteria, betaine => pyruvate (module M00975, complete in this genome)]
1. Betaine => N,N-Dimethylglycine. Betaine + NADH + H+ + Oxygen <=> N,N-Dimethylglycine + NAD+ + Formaldehyde + H2O (R13016, EC 1.14.13.251). Catalysed by glycine betaine monooxygenase B: gbcB (DCC84_31345).
2. N,N-Dimethylglycine => Sarcosine. N,N-Dimethylglycine + 2 Oxidized ferredoxin + H2O <=> Sarcosine + Formaldehyde + 2 Reduced ferredoxin + 2 H+ (R13028, EC 1.5.7.3). Catalysed by N,N-dimethylglycine/sarcosine dehydrogenase: dgcA (DCC84_31375); N,N-dimethylglycine/sarcosine dehydrogenase ferredoxin subunit: dgcB (DCC84_31370).
3. Sarcosine => Glycine. Sarcosine + H2O + Oxygen <=> Glycine + Formaldehyde + Hydrogen peroxide (R00610, EC 1.5.3.1). Catalysed by sarcosine oxidase, subunit gamma: soxG (DCC84_31290). Alternatively: Sarcosine + Tetrahydrofolate + Oxygen <=> Glycine + 5,10-Methylenetetrahydrofolate + Hydrogen peroxide (R12967, EC 1.5.3.24). Catalysed by sarcosine oxidase, subunit gamma: soxG. Alternatively: Sarcosine + 2 Oxidized ferredoxin + H2O <=> Glycine + Formaldehyde + 2 Reduced ferredoxin + 2 H+ (R13029, EC 1.5.7.3). Catalysed by N,N-dimethylglycine/sarcosine dehydrogenase: dgcA; N,N-dimethylglycine/sarcosine dehydrogenase ferredoxin subunit: dgcB.
4. Glycine <=> L-Serine. Reaction R00945.
5. L-Serine => Pyruvate. L-Serine <=> Pyruvate + Ammonia (R00220, EC 4.3.1.17, 4.3.1.19). Catalysed by threonine dehydratase: ilvA (DCC84_18525), ilvA (DCC84_32180); L-serine/L-threonine ammonia-lyase: DCC84_16790.

[Serine biosynthesis, glycerate-3P => serine (module M00020, complete in this genome)]
1. 3-Phospho-D-glycerate <=> 3-Phosphonooxypyruvate. 3-Phospho-D-glycerate + NAD+ <=> 3-Phosphonooxypyruvate + NADH + H+ (R01513, EC 1.1.1.95). Catalysed by D-3-phosphoglycerate dehydrogenase / 2-oxoglutarate reductase: serA (DCC84_32215).
2. 3-Phosphonooxypyruvate <=> O-Phospho-L-serine. O-Phospho-L-serine + 2-Oxoglutarate <=> 3-Phosphonooxypyruvate + L-Glutamate (R04173, EC 2.6.1.52). Catalysed by phosphoserine aminotransferase: serC (DCC84_09145).
3. O-Phospho-L-serine => L-Serine. O-Phospho-L-serine + H2O <=> L-Serine + Orthophosphate (R00582, EC 3.1.3.3). Catalysed by phosphoserine phosphatase: serB (DCC84_02660); phosphoserine / homoserine phosphotransferase: thrH (DCC84_08190).

[Glycine cleavage system (module M00621, complete in this genome)]
1. Glycine + Lipoylprotein <=> [Protein]-S8-aminomethyldihydrolipoyllysine + CO2 (R03425, EC 1.4.4.2). Catalysed by glycine cleavage system P protein (glycine dehydrogenase): gcvP (DCC84_26805).
2. [Protein]-S8-aminomethyldihydrolipoyllysine + Tetrahydrofolate <=> Dihydrolipoylprotein + 5,10-Methylenetetrahydrofolate + Ammonia (R04125, EC 2.1.2.10). Catalysed by glycine cleavage system T protein (aminomethyltransferase): gcvT (DCC84_26820), gcvT (DCC84_32465).
3. Dihydrolipoylprotein => Lipoylprotein. Dihydrolipoylprotein + NAD+ <=> Lipoylprotein + NADH + H+ (R03815, EC 1.8.1.4). Catalysed by dihydrolipoyl dehydrogenase: lpdA (DCC84_23050), lpdA (DCC84_24350).
4. From the substrate of step 2: Glycine + Tetrahydrofolate => Ammonia + 5,10-Methylenetetrahydrofolate. Glycine + Tetrahydrofolate + NAD+ <=> 5,10-Methylenetetrahydrofolate + Ammonia + CO2 + NADH + H+ (R01221, EC 1.4.1.27). Catalysed by glycine cleavage system P protein (glycine dehydrogenase): gcvP; dihydrolipoyl dehydrogenase: lpdA; glycine cleavage system T protein (aminomethyltransferase): gcvT; glycine cleavage system H protein: gcvH (DCC84_26800), gcvH (DCC84_32460).

[Further reactions]
4-Phospho-L-aspartate => L-Aspartate 4-semialdehyde. L-Aspartate 4-semialdehyde + Orthophosphate + NADP+ <=> 4-Phospho-L-aspartate + NADPH + H+ (R02291, EC 1.2.1.11). Catalysed by aspartate-semialdehyde dehydrogenase: asd (DCC84_10695).
N(gamma)-Acetyldiaminobutyrate => Ectoine. N(gamma)-Acetyldiaminobutyrate <=> H2O + Ectoine (R06979, EC 4.2.1.108). Catalysed by L-ectoine synthase: DCC84_17155.
L-Homoserine => O-Phospho-L-homoserine. ATP + L-Homoserine <=> ADP + O-Phospho-L-homoserine (R01771, EC 2.7.1.39). Catalysed by phosphoserine / homoserine phosphotransferase: thrH.
Choline => Betaine aldehyde. Choline + Acceptor <=> Betaine aldehyde + Reduced acceptor (R01025, EC 1.1.99.1). Catalysed by choline dehydrogenase: betA (DCC84_31485).
Aminoacetone => Methylglyoxal. Aminoacetone + H2O + Oxygen <=> Methylglyoxal + Ammonia + Hydrogen peroxide (R02529, EC 1.4.3.4). Catalysed by monoamine oxidase: DCC84_14425.
L-Threonine => 2-Oxobutanoate. L-Threonine <=> 2-Oxobutanoate + Ammonia (R00996, EC 4.3.1.19). Catalysed by threonine dehydratase: ilvA; L-serine/L-threonine ammonia-lyase: DCC84_16790.
L-Serine => Phosphatidylserine. CDP-diacylglycerol + L-Serine <=> CMP + Phosphatidylserine (R01800, EC 2.7.8.8). Catalysed by CDP-diacylglycerol---serine O-phosphatidyltransferase: pssA (DCC84_18240); CDP-diacylglycerol---serine O-phosphatidyltransferase: pssA (DCC84_04290).
D-Glycerate <=> Hydroxypyruvate. D-Glycerate + NAD+ <=> Hydroxypyruvate + NADH + H+ (R01388, EC 1.1.1.81). Catalysed by glyoxylate/hydroxypyruvate/2-ketogluconate reductase: DCC84_28430.
D-Glycerate <=> Hydroxypyruvate. D-Glycerate + NADP+ <=> Hydroxypyruvate + NADPH + H+ (R01392, EC 1.1.1.79, 1.1.1.81). Catalysed by glyoxylate/hydroxypyruvate/2-ketogluconate reductase: DCC84_28430.

[Modules complete in this genome]
Serine biosynthesis, glycerate-3P => serine (M00020)
Glycine cleavage system (M00621)
Betaine degradation, bacteria, betaine => pyruvate (M00975)
